# Nitrogen cycle - Staphylococcus aureus subsp. aureus USA300_FPR3757 (CA-MRSA)
KEGG pathway saa01310
Organism: Staphylococcus aureus subsp. aureus USA300_FPR3757 (CA-MRSA) (Prokaryotes > Bacteria > Bacilli > Staphylococcus)
Derived from the reference map by orthology, which does not show that the pathway is active here.
Class: Pathway map

Dissimilatory nitrate reduction, nitrate => ammonia (module M00530, partly present)
Step 1: Nitrate => Nitrite. Nitrite + Acceptor + H2O <=> Nitrate + Reduced acceptor (R00798, EC 1.7.99.-). Catalysed by nitrate reductase / nitrite oxidoreductase, alpha subunit: SAUSA300_2343; nitrate reductase / nitrite oxidoreductase, beta subunit: narH (SAUSA300_2342); nitrate reductase gamma subunit: narI (SAUSA300_2340). Alternatively: Nitrate + Hydroquinone <=> Nitrite + Quinone + H2O (R09497, EC 1.7.5.1). Catalysed by nitrate reductase / nitrite oxidoreductase, alpha subunit: SAUSA300_2343; nitrate reductase / nitrite oxidoreductase, beta subunit: narH; nitrate reductase gamma subunit: narI.
Step 2: Nitrite => Ammonia. Ammonia + 3 NAD+ + 2 H2O <=> Nitrite + 3 NADH + 3 H+ (R00787, EC 1.7.1.4). Catalysed by nitrite reductase [NAD(P)H] small subunit: nirD (SAUSA300_2345); nitrite reductase [NAD(P)H] large subunit: nirB (SAUSA300_2346).
